A KEGG organism pathway
Organism: Bacillus cereus E33L (Prokaryotes > Bacteria > Bacilli > Bacillus)
Genes are placed on KEGG's reference pathway by orthology. The organism may not use every step.

## Reaction sequence 1
(1) Acetyl-[acyl-carrier protein] + Malonyl-[acyl-carrier protein] => Acetoacetyl-[acp]. Acetyl-[acyl-carrier protein] + Malonyl-[acyl-carrier protein] <=> Acetoacetyl-[acp] + CO2 + Acyl-carrier protein (R04355, EC 2.3.1.179). Catalysed by 3-oxoacyl-[acyl-carrier-protein] synthase II: fabF (BCE33L1072).
(2) Acetoacetyl-[acp] => (3R)-3-Hydroxybutanoyl-[acyl-carrier protein]. (3R)-3-Hydroxybutanoyl-[acyl-carrier protein] + NADP+ <=> Acetoacetyl-[acp] + NADPH + H+ (R04533, EC 1.1.1.100). Catalysed by 3-oxoacyl-[acyl-carrier protein] reductase: BCE33L1664, BCE33L2906, BCE33L3032, BCE33L3264, fabG (BCE33L3545), fabG (BCE33L3610), fabG (BCE33L4369).
(3) (3R)-3-Hydroxybutanoyl-[acyl-carrier protein] => But-2-enoyl-[acyl-carrier protein]. (3R)-3-Hydroxybutanoyl-[acyl-carrier protein] <=> But-2-enoyl-[acyl-carrier protein] + H2O (R04428, EC 4.2.1.59). Catalysed by 3-hydroxyacyl-[acyl-carrier-protein] dehydratase: fabZ (BCE33L2628), fabZ (BCE33L4963).
(4) But-2-enoyl-[acyl-carrier protein] => Butyryl-[acp]. Butyryl-[acp] + NAD+ <=> But-2-enoyl-[acyl-carrier protein] + NADH + H+ (R04429, EC 1.3.1.9). Catalysed by enoyl-[acyl-carrier protein] reductase I: fabI (BCE33L1113). Alternatively: Butyryl-[acp] + NADP+ <=> But-2-enoyl-[acyl-carrier protein] + NADPH + H+ (R04430, EC 1.3.1.10). Catalysed by enoyl-[acyl-carrier protein] reductase I: fabI.
(5) Butyryl-[acp] + Malonyl-[acyl-carrier protein] => 3-Oxohexanoyl-[acp]. Butyryl-[acp] + Malonyl-[acyl-carrier protein] <=> 3-Oxohexanoyl-[acp] + CO2 + Acyl-carrier protein (R04952, EC 2.3.1.179). Catalysed by 3-oxoacyl-[acyl-carrier-protein] synthase II: fabF.
(6) 3-Oxohexanoyl-[acp] => (3R)-3-Hydroxyhexanoyl-[acyl-carrier protein]. (3R)-3-Hydroxyhexanoyl-[acyl-carrier protein] + NADP+ <=> 3-Oxohexanoyl-[acp] + NADPH + H+ (R04953, EC 1.1.1.100). Catalysed by 3-oxoacyl-[acyl-carrier protein] reductase: BCE33L1664, BCE33L2906, BCE33L3032, BCE33L3264, fabG.
(7) (3R)-3-Hydroxyhexanoyl-[acyl-carrier protein] => trans-Hex-2-enoyl-[acp]. (3R)-3-Hydroxyhexanoyl-[acyl-carrier protein] <=> trans-Hex-2-enoyl-[acp] + H2O (R04954, EC 4.2.1.59). Catalysed by 3-hydroxyacyl-[acyl-carrier-protein] dehydratase: fabZ.
(8) trans-Hex-2-enoyl-[acp] => Hexanoyl-[acp]. Hexanoyl-[acp] + NAD+ <=> trans-Hex-2-enoyl-[acp] + NADH + H+ (R04955, EC 1.3.1.9). Catalysed by enoyl-[acyl-carrier protein] reductase I: fabI. Alternatively: Hexanoyl-[acp] + NADP+ <=> trans-Hex-2-enoyl-[acp] + NADPH + H+ (R04956, EC 1.3.1.10). Catalysed by enoyl-[acyl-carrier protein] reductase I: fabI.
(9) Hexanoyl-[acp] + Malonyl-[acyl-carrier protein] => 3-Oxooctanoyl-[acp]. Hexanoyl-[acp] + Malonyl-[acyl-carrier protein] <=> 3-Oxooctanoyl-[acp] + CO2 + Acyl-carrier protein (R04957, EC 2.3.1.179). Catalysed by 3-oxoacyl-[acyl-carrier-protein] synthase II: fabF.
(10) 3-Oxooctanoyl-[acp] => (3R)-3-Hydroxyoctanoyl-[acyl-carrier protein]. (3R)-3-Hydroxyoctanoyl-[acyl-carrier protein] + NADP+ <=> 3-Oxooctanoyl-[acp] + NADPH + H+ (R04536, EC 1.1.1.100). Catalysed by 3-oxoacyl-[acyl-carrier protein] reductase: BCE33L1664, BCE33L2906, BCE33L3032, BCE33L3264, fabG.
(11) (3R)-3-Hydroxyoctanoyl-[acyl-carrier protein] => trans-Oct-2-enoyl-[acp]. (3R)-3-Hydroxyoctanoyl-[acyl-carrier protein] <=> trans-Oct-2-enoyl-[acp] + H2O (R04537, EC 4.2.1.59). Catalysed by 3-hydroxyacyl-[acyl-carrier-protein] dehydratase: fabZ.
(12) trans-Oct-2-enoyl-[acp] => Octanoyl-[acp]. Octanoyl-[acp] + NAD+ <=> trans-Oct-2-enoyl-[acp] + NADH + H+ (R04958, EC 1.3.1.9). Catalysed by enoyl-[acyl-carrier protein] reductase I: fabI. Alternatively: Octanoyl-[acp] + NADP+ <=> trans-Oct-2-enoyl-[acp] + NADPH + H+ (R04959, EC 1.3.1.10). Catalysed by enoyl-[acyl-carrier protein] reductase I: fabI.
(13) Octanoyl-[acp] + Malonyl-[acyl-carrier protein] => 3-Oxodecanoyl-[acp]. Octanoyl-[acp] + Malonyl-[acyl-carrier protein] <=> 3-Oxodecanoyl-[acp] + CO2 + Acyl-carrier protein (R04960, EC 2.3.1.179). Catalysed by 3-oxoacyl-[acyl-carrier-protein] synthase II: fabF.
(14) 3-Oxodecanoyl-[acp] => (3R)-3-Hydroxydecanoyl-[acyl-carrier protein]. (3R)-3-Hydroxydecanoyl-[acyl-carrier protein] + NADP+ <=> 3-Oxodecanoyl-[acp] + NADPH (R04534, EC 1.1.1.100). Catalysed by 3-oxoacyl-[acyl-carrier protein] reductase: BCE33L1664, BCE33L2906, BCE33L3032, BCE33L3264, fabG.
(15) (3R)-3-Hydroxydecanoyl-[acyl-carrier protein] => trans-Dec-2-enoyl-[acp]. (3R)-3-Hydroxydecanoyl-[acyl-carrier protein] <=> trans-Dec-2-enoyl-[acp] + H2O (R04535, EC 4.2.1.59). Catalysed by 3-hydroxyacyl-[acyl-carrier-protein] dehydratase: fabZ.
(16) trans-Dec-2-enoyl-[acp] => Decanoyl-[acp]. Decanoyl-[acp] + NAD+ <=> trans-Dec-2-enoyl-[acp] + NADH + H+ (R04961, EC 1.3.1.9). Catalysed by enoyl-[acyl-carrier protein] reductase I: fabI. Alternatively: Decanoyl-[acp] + NADP+ <=> trans-Dec-2-enoyl-[acp] + NADPH + H+ (R04962, EC 1.3.1.10). Catalysed by enoyl-[acyl-carrier protein] reductase I: fabI.
(17) Decanoyl-[acp] + Malonyl-[acyl-carrier protein] => 3-Oxododecanoyl-[acp]. Decanoyl-[acp] + Malonyl-[acyl-carrier protein] <=> 3-Oxododecanoyl-[acp] + CO2 + Acyl-carrier protein (R04963, EC 2.3.1.179). Catalysed by 3-oxoacyl-[acyl-carrier-protein] synthase II: fabF.
(18) 3-Oxododecanoyl-[acp] => (3R)-3-Hydroxydodecanoyl-[acyl-carrier protein]. (3R)-3-Hydroxydodecanoyl-[acyl-carrier protein] + NADP+ <=> 3-Oxododecanoyl-[acp] + NADPH + H+ (R04964, EC 1.1.1.100). Catalysed by 3-oxoacyl-[acyl-carrier protein] reductase: BCE33L1664, BCE33L2906, BCE33L3032, BCE33L3264, fabG.
(19) (3R)-3-Hydroxydodecanoyl-[acyl-carrier protein] => trans-Dodec-2-enoyl-[acp]. (3R)-3-Hydroxydodecanoyl-[acyl-carrier protein] <=> trans-Dodec-2-enoyl-[acp] + H2O (R04965, EC 4.2.1.59). Catalysed by 3-hydroxyacyl-[acyl-carrier-protein] dehydratase: fabZ.
(20) trans-Dodec-2-enoyl-[acp] => Dodecanoyl-[acyl-carrier protein]. Dodecanoyl-[acyl-carrier protein] + NAD+ <=> trans-Dodec-2-enoyl-[acp] + NADH + H+ (R04724, EC 1.3.1.9). Catalysed by enoyl-[acyl-carrier protein] reductase I: fabI. Alternatively: Dodecanoyl-[acyl-carrier protein] + NADP+ <=> trans-Dodec-2-enoyl-[acp] + NADPH + H+ (R04725, EC 1.3.1.10). Catalysed by enoyl-[acyl-carrier protein] reductase I: fabI.
(21) Dodecanoyl-[acyl-carrier protein] + Malonyl-[acyl-carrier protein] => 3-Oxotetradecanoyl-[acp]. Dodecanoyl-[acyl-carrier protein] + Malonyl-[acyl-carrier protein] <=> 3-Oxotetradecanoyl-[acp] + CO2 + Acyl-carrier protein (R04726, EC 2.3.1.179). Catalysed by 3-oxoacyl-[acyl-carrier-protein] synthase II: fabF.
(22) 3-Oxotetradecanoyl-[acp] => (3R)-3-Hydroxytetradecanoyl-[acyl-carrier protein]. (3R)-3-Hydroxytetradecanoyl-[acyl-carrier protein] + NADP+ <=> 3-Oxotetradecanoyl-[acp] + NADPH + H+ (R04566, EC 1.1.1.100). Catalysed by 3-oxoacyl-[acyl-carrier protein] reductase: BCE33L1664, BCE33L2906, BCE33L3032, BCE33L3264, fabG.
(23) (3R)-3-Hydroxytetradecanoyl-[acyl-carrier protein] => trans-Tetradec-2-enoyl-[acp]. (3R)-3-Hydroxytetradecanoyl-[acyl-carrier protein] <=> trans-Tetradec-2-enoyl-[acp] + H2O (R04568, EC 4.2.1.59). Catalysed by 3-hydroxyacyl-[acyl-carrier-protein] dehydratase: fabZ.
(24) trans-Tetradec-2-enoyl-[acp] => Tetradecanoyl-[acp]. Tetradecanoyl-[acp] + NAD+ <=> trans-Tetradec-2-enoyl-[acp] + NADH + H+ (R04966, EC 1.3.1.9). Catalysed by enoyl-[acyl-carrier protein] reductase I: fabI. Alternatively: Tetradecanoyl-[acp] + NADP+ <=> trans-Tetradec-2-enoyl-[acp] + NADPH + H+ (R04967, EC 1.3.1.10). Catalysed by enoyl-[acyl-carrier protein] reductase I: fabI.
(25) Tetradecanoyl-[acp] + Malonyl-[acyl-carrier protein] => 3-Oxohexadecanoyl-[acp]. Tetradecanoyl-[acp] + Malonyl-[acyl-carrier protein] <=> 3-Oxohexadecanoyl-[acp] + CO2 + Acyl-carrier protein (R04968, EC 2.3.1.179). Catalysed by 3-oxoacyl-[acyl-carrier-protein] synthase II: fabF.
(26) 3-Oxohexadecanoyl-[acp] => (3R)-3-Hydroxypalmitoyl-[acyl-carrier protein]. (3R)-3-Hydroxypalmitoyl-[acyl-carrier protein] + NADP+ <=> 3-Oxohexadecanoyl-[acp] + NADPH + H+ (R04543, EC 1.1.1.100). Catalysed by 3-oxoacyl-[acyl-carrier protein] reductase: BCE33L1664, BCE33L2906, BCE33L3032, BCE33L3264, fabG.
(27) (3R)-3-Hydroxypalmitoyl-[acyl-carrier protein] => trans-Hexadec-2-enoyl-[acp]. (3R)-3-Hydroxypalmitoyl-[acyl-carrier protein] <=> trans-Hexadec-2-enoyl-[acp] + H2O (R04544, EC 4.2.1.59). Catalysed by 3-hydroxyacyl-[acyl-carrier-protein] dehydratase: fabZ.
(28) trans-Hexadec-2-enoyl-[acp] => Hexadecanoyl-[acp]. Hexadecanoyl-[acp] + NAD+ <=> trans-Hexadec-2-enoyl-[acp] + NADH + H+ (R04969, EC 1.3.1.9). Catalysed by enoyl-[acyl-carrier protein] reductase I: fabI. Alternatively: Hexadecanoyl-[acp] + NADP+ <=> trans-Hexadec-2-enoyl-[acp] + NADPH + H+ (R04970, EC 1.3.1.10). Catalysed by enoyl-[acyl-carrier protein] reductase I: fabI.

## Reaction sequence 2 (genes listed for only part of it)
(1) Acetyl-CoA => Malonyl-CoA. ATP + Acetyl-CoA + HCO3- <=> ADP + Orthophosphate + Malonyl-CoA (R00742, EC 6.4.1.2). Catalysed by acetyl-CoA carboxylase, biotin carboxylase subunit: pcc (BCE33L2286), accC (BCE33L3937); acetyl-CoA carboxylase carboxyl transferase subunit alpha: accA (BCE33L4341); acetyl-CoA carboxylase carboxyl transferase subunit beta: accD (BCE33L4342); acetyl-CoA carboxylase biotin carboxyl carrier protein: accB (BCE33L2287), accB (BCE33L3938).
(2) Malonyl-CoA => Malonyl-[acyl-carrier protein]. Malonyl-CoA + Acyl-carrier protein <=> CoA + Malonyl-[acyl-carrier protein] (R01626, EC 2.3.1.39). Catalysed by [acyl-carrier-protein] S-malonyltransferase: fabD (BCE33L3611).
(3) From the substrate of step 1: Acetyl-CoA => Acetyl-[acyl-carrier protein]. Reaction R01624. No gene is listed for this step.
(4) Acetyl-[acyl-carrier protein] + Malonyl-[acyl-carrier protein] => Acetoacetyl-[acp]. Reaction R04355 (fabF), as in step 1 of reaction sequence 1.
* Alternative to steps 3-4: Acetyl-CoA + Malonyl-[acyl-carrier protein] => Acetoacetyl-[acp]. Acetyl-CoA + Malonyl-[acyl-carrier protein] <=> Acetoacetyl-[acp] + CoA + CO2 (R10707, EC 2.3.1.180). Catalysed by 3-oxoacyl-[acyl-carrier-protein] synthase III: fabH1 (BCE33L1071), fabH (BCE33L1648), fabH (BCE33L1748), fabH (BCE33L2940), fabH (pE33L466_0418).

## Reaction sequence 3 (genes listed for only part of it)
(1) Palmitoyl-CoA => trans-Hexadec-2-enoyl-CoA. Reaction R01279. No gene is listed for this step.
(2) trans-Hexadec-2-enoyl-CoA <=> (S)-3-Hydroxyhexadecanoyl-CoA. (S)-3-Hydroxyhexadecanoyl-CoA <=> trans-Hexadec-2-enoyl-CoA + H2O (R04738, EC 4.2.1.17). Catalysed by enoyl-CoA hydratase: phaB (BCE33L4271).
(3) (S)-3-Hydroxyhexadecanoyl-CoA <=> 3-Oxopalmitoyl-CoA. (S)-3-Hydroxyhexadecanoyl-CoA + NAD+ <=> 3-Oxopalmitoyl-CoA + NADH + H+ (R04737, EC 1.1.1.35). Catalysed by 3-hydroxyacyl-CoA dehydrogenase: fadB (BCE33L4734).
(4) 3-Oxopalmitoyl-CoA <=> Tetradecanoyl-CoA + Acetyl-CoA. Tetradecanoyl-CoA + Acetyl-CoA <=> CoA + 3-Oxopalmitoyl-CoA (R03991, EC 2.3.1.16). Catalysed by acetyl-CoA acyltransferase: acaB (BCE33L4733).
(5) Tetradecanoyl-CoA => trans-Tetradec-2-enoyl-CoA. Reaction R03990. No gene is listed for this step.
(6) trans-Tetradec-2-enoyl-CoA <=> (S)-3-Hydroxytetradecanoyl-CoA. (S)-3-Hydroxytetradecanoyl-CoA <=> trans-Tetradec-2-enoyl-CoA + H2O (R04740, EC 4.2.1.17). Catalysed by enoyl-CoA hydratase: phaB.
(7) (S)-3-Hydroxytetradecanoyl-CoA <=> 3-Oxotetradecanoyl-CoA. (S)-3-Hydroxytetradecanoyl-CoA + NAD+ <=> 3-Oxotetradecanoyl-CoA + NADH (R04739, EC 1.1.1.35). Catalysed by 3-hydroxyacyl-CoA dehydrogenase: fadB.
(8) 3-Oxotetradecanoyl-CoA <=> Lauroyl-CoA + Acetyl-CoA. Lauroyl-CoA + Acetyl-CoA <=> CoA + 3-Oxotetradecanoyl-CoA (R03858, EC 2.3.1.16). Catalysed by acetyl-CoA acyltransferase: acaB.
(9) Lauroyl-CoA => 2-trans-Dodecenoyl-CoA. Reaction R03857. No gene is listed for this step.
(10) 2-trans-Dodecenoyl-CoA <=> (S)-3-Hydroxydodecanoyl-CoA. (S)-3-Hydroxydodecanoyl-CoA <=> 2-trans-Dodecenoyl-CoA + H2O (R04170, EC 4.2.1.17). Catalysed by enoyl-CoA hydratase: phaB.
(11) (S)-3-Hydroxydodecanoyl-CoA <=> 3-Oxododecanoyl-CoA. (S)-3-Hydroxydodecanoyl-CoA + NAD+ <=> 3-Oxododecanoyl-CoA + NADH + H+ (R04741, EC 1.1.1.35). Catalysed by 3-hydroxyacyl-CoA dehydrogenase: fadB.
(12) 3-Oxododecanoyl-CoA <=> Decanoyl-CoA + Acetyl-CoA. Decanoyl-CoA + Acetyl-CoA <=> CoA + 3-Oxododecanoyl-CoA (R04742, EC 2.3.1.16). Catalysed by acetyl-CoA acyltransferase: acaB.
(13) Decanoyl-CoA => trans-Dec-2-enoyl-CoA. Reaction R04754. No gene is listed for this step.
(14) trans-Dec-2-enoyl-CoA <=> (S)-Hydroxydecanoyl-CoA. (S)-Hydroxydecanoyl-CoA <=> trans-Dec-2-enoyl-CoA + H2O (R04744, EC 4.2.1.17). Catalysed by enoyl-CoA hydratase: phaB.
(15) (S)-Hydroxydecanoyl-CoA <=> 3-Oxodecanoyl-CoA. (S)-Hydroxydecanoyl-CoA + NAD+ <=> 3-Oxodecanoyl-CoA + NADH + H+ (R04743, EC 1.1.1.35). Catalysed by 3-hydroxyacyl-CoA dehydrogenase: fadB.
(16) 3-Oxodecanoyl-CoA <=> Octanoyl-CoA + Acetyl-CoA. Octanoyl-CoA + Acetyl-CoA <=> CoA + 3-Oxodecanoyl-CoA (R03778, EC 2.3.1.16). Catalysed by acetyl-CoA acyltransferase: acaB.
(17) Octanoyl-CoA => trans-Oct-2-enoyl-CoA. Reaction R03777. No gene is listed for this step.
(18) trans-Oct-2-enoyl-CoA <=> (S)-3-Hydroxyoctanoyl-CoA. (S)-3-Hydroxyoctanoyl-CoA <=> trans-Oct-2-enoyl-CoA + H2O (R04746, EC 4.2.1.17). Catalysed by enoyl-CoA hydratase: phaB.
(19) (S)-3-Hydroxyoctanoyl-CoA <=> 3-Oxooctanoyl-CoA. (S)-3-Hydroxyoctanoyl-CoA + NAD+ <=> 3-Oxooctanoyl-CoA + NADH + H+ (R04745, EC 1.1.1.35). Catalysed by 3-hydroxyacyl-CoA dehydrogenase: fadB.
(20) 3-Oxooctanoyl-CoA <=> Hexanoyl-CoA + Acetyl-CoA. Hexanoyl-CoA + Acetyl-CoA <=> CoA + 3-Oxooctanoyl-CoA (R04747, EC 2.3.1.16). Catalysed by acetyl-CoA acyltransferase: acaB.
(21) Hexanoyl-CoA => trans-Hex-2-enoyl-CoA. Hexanoyl-CoA + FAD <=> trans-Hex-2-enoyl-CoA + FADH2 (R04751, EC 1.3.8.1). Catalysed by butyryl-CoA dehydrogenase: BCE33L5041.
(22) trans-Hex-2-enoyl-CoA <=> (S)-Hydroxyhexanoyl-CoA. Reaction R04749. No gene is listed for this step.
(23) (S)-Hydroxyhexanoyl-CoA <=> 3-Oxohexanoyl-CoA. (S)-Hydroxyhexanoyl-CoA + NAD+ <=> 3-Oxohexanoyl-CoA + NADH + H+ (R04748, EC 1.1.1.35). Catalysed by 3-hydroxyacyl-CoA dehydrogenase: fadB.
(24) 3-Oxohexanoyl-CoA <=> Butanoyl-CoA + Acetyl-CoA. Acetyl-CoA + Butanoyl-CoA <=> CoA + 3-Oxohexanoyl-CoA (R01177, EC 2.3.1.16, 2.3.1.9). Catalysed by acetyl-CoA C-acetyltransferase: mmgA (BCE33L3329), thl (BCE33L3780), atoB (BCE33L5044); acetyl-CoA acyltransferase: acaB.
(25) Butanoyl-CoA <=> Crotonoyl-CoA. Butanoyl-CoA + FAD <=> FADH2 + Crotonoyl-CoA (R01175, EC 1.3.8.1). Catalysed by butyryl-CoA dehydrogenase: BCE33L5041.
(26) Crotonoyl-CoA <=> (S)-3-Hydroxybutanoyl-CoA. (S)-3-Hydroxybutanoyl-CoA <=> Crotonoyl-CoA + H2O (R03026, EC 4.2.1.17). Catalysed by enoyl-CoA hydratase: phaB.
(27) (S)-3-Hydroxybutanoyl-CoA <=> Acetoacetyl-CoA. (S)-3-Hydroxybutanoyl-CoA + NAD+ <=> Acetoacetyl-CoA + NADH + H+ (R01975, EC 1.1.1.35). Catalysed by 3-hydroxyacyl-CoA dehydrogenase: fadB.
(28) Acetoacetyl-CoA <=> Acetyl-CoA. 2 Acetyl-CoA <=> CoA + Acetoacetyl-CoA (R00238, EC 2.3.1.16, 2.3.1.9). Catalysed by acetyl-CoA C-acetyltransferase: mmgA, thl, atoB; acetyl-CoA acyltransferase: acaB.

## Further reactions
* Hexadecanoic acid => Palmitoyl-CoA. ATP + Hexadecanoic acid + CoA <=> AMP + Palmitoyl-CoA + Diphosphate (R01280, EC 6.2.1.3). Catalysed by long-chain-fatty-acid---CoA ligase: fadD (BCE33L1006), lcfA (BCE33L4273).
* Hexadecanoyl-[acp] => 3-Oxostearoyl-[acp]. Hexadecanoyl-[acp] + Malonyl-[acyl-carrier protein] <=> 3-Oxostearoyl-[acp] + Acyl-carrier protein + CO2 (R07762, EC 2.3.1.179). Catalysed by 3-oxoacyl-[acyl-carrier-protein] synthase II: fabF.
* 3-Oxostearoyl-[acp] => (3R)-3-Hydroxyoctadecanoyl-[acyl-carrier protein]. 3-Oxostearoyl-[acp] + NADPH + H+ <=> (3R)-3-Hydroxyoctadecanoyl-[acyl-carrier protein] + NADP+ (R07763, EC 1.1.1.100). Catalysed by 3-oxoacyl-[acyl-carrier protein] reductase: BCE33L1664, BCE33L2906, BCE33L3032, BCE33L3264, fabG.
* (3R)-3-Hydroxyoctadecanoyl-[acyl-carrier protein] => (2E)-Octadecenoyl-[acp]. (3R)-3-Hydroxyoctadecanoyl-[acyl-carrier protein] <=> (2E)-Octadecenoyl-[acp] + H2O (R07764, EC 2.3.1.-, 4.2.1.-). Catalysed by 3-hydroxyacyl-[acyl-carrier-protein] dehydratase: fabZ.
* (2E)-Octadecenoyl-[acp] => Octadecanoyl-[acyl-carrier protein]. (2E)-Octadecenoyl-[acp] + NADH + H+ <=> Octadecanoyl-[acyl-carrier protein] + NAD+ (R07765, EC 1.3.1.9). Catalysed by enoyl-[acyl-carrier protein] reductase I: fabI.
* Links Octadecanoyl-[acyl-carrier protein] and Oleoyl-[acyl-carrier protein]. Octadecanoyl-[acyl-carrier protein] + 2 Reduced ferredoxin + Oxygen + 2 H+ <=> Oleoyl-[acyl-carrier protein] + 2 Oxidized ferredoxin + 2 H2O (R03370, EC 1.14.19.2). Catalysed by acyl-[acyl-carrier protein] desaturase: staD (BCE33L2881).

This pathway is Fatty acid metabolism - Bacillus cereus E33L.
KEGG pathway bcz01212
Class: Pathway map

## Modules complete in this genome
* beta-Oxidation, acyl-CoA synthesis (M00086)
* Fatty acid biosynthesis, initiation (M00082)
* Fatty acid biosynthesis, elongation (M00083)
